terpenoid backbone biosynthesis in an organism or community that the file does not name
Subsystem of Model Exported from COBRA Toolbox (emilpaulitz/PCM), a genome-scale metabolic model of an organism or community that the file does not name. It holds 22 reactions and 33 genes.

- Nicotinamide adenine dinucleotide phosphate + 2-C-Methyl-D-erythritol_4-phosphate ⇌ Nicotinamide adenine dinucleotide phosphate - reduced + H+, proton + 1-Deoxy-D-xylulose_5-phosphate in the chloroplast. 1-deoxy-D-xylulose-5-phosphate_isomeroreductase (EC 1.1.1.267), encoded by lcl_NC_029256.1_prot_XP_015618768.1_80. KEGG R05688.
- 3 Nicotinamide adenine dinucleotide phosphate - reduced + 3 H+, proton + Geranylgeranyl_diphosphate → 3 Nicotinamide adenine dinucleotide phosphate + [PR010401] Phytyl_diphosphate in the chloroplast. geranylgeranyl reductase (EC 1.3.1.83), encoded by LOC4330711.
- 2 H+, proton + 2 Reduced ferredoxin + [PR0101] 1-Hydroxy-2-methyl-2-butenyl_4-diphosphate → H2O, water + [PR0101] Isopentenyl_diphosphate + 2 Oxidized ferredoxin in the chloroplast. isopentenyl-diphosphate:ferredoxin oxidoreductase (EC 1.17.7.4), encoded by LOC4334003.
- H2O, water + [FA0705] CoA 2:0 [Acetyl coenzyme A] + Acetoacetyl-CoA → Coenzyme A + (S)-3-Hydroxy-3-methylglutaryl-CoA in the chloroplast. acetyl-CoA:acetoacetyl-CoA C-acetyltransferase (thioester-hydrolysing, carboxymethyl-forming) (EC 2.3.3.10), encoded by Potri.003G120300 or Potri.001G111700 or Potri.003G120400. Evidence and GPR from Uniprot or BRENDA
- [PR0101] Isopentenyl_diphosphate ⇌ Dimethylallyl_diphosphate in the chloroplast. isopentenyl-diphosphate Delta3-Delta2-isomerase (EC 5.3.3.2), encoded by lcl_NC_029260.1_prot_XP_015637711.1_1881 or lcl_NC_029262.1_prot_XP_015646798.1_2061.
- [PR0101] Isopentenyl_diphosphate + Dimethylallyl_diphosphate → Diphosphate, Pyrophosphate + Geranyl_diphosphate in the chloroplast. dimethylallyltranstransferase_d0 (EC 2.5.1.1), no gene assigned. KEGG R01658.
- Cytidine triphosphate + H+, proton + 2-C-Methyl-D-erythritol_4-phosphate ⇌ Diphosphate, Pyrophosphate + 4-Cytidine_5-diphospho-2-C-methyl-D-erythritol in the chloroplast. 2-C-methyl-D-erythritol 4-phosphate cytidylyltransferase (EC 2.7.7.60), encoded by LOC9266653. KEGG R05633.
- [PR0101] Isopentenyl_diphosphate + [PR010301] trans_trans-Farnesyl_diphosphate ⇌ Diphosphate, Pyrophosphate + Geranylgeranyl_diphosphate in the chloroplast. geranylgeranyl pyrophosphate synthetase d0 (EC 2.5.1.29), no gene assigned. KEGG R02061.
- 3 H+, proton + 2 [PR0101] Isopentenyl_diphosphate + Geranylgeranyl_diphosphate → 2 Diphosphate, Pyrophosphate + all-trans-Hexaprenyl diphosphate in the chloroplast. geranylgeranyl-diphosphate:isopentenyl-diphosphate transferase (adding 2 isopentenyl units) (EC 2.5.1.82), encoded by GRMZM2G112728_T05.CDS or GRMZM2G163809_T05.CDS or GRMZM2G112728_T03.CDS or GRMZM2G115077_T01.CDS or GRMZM2G112728_T01.CDS or GRMZM2G163809_T03.CDS or GRMZM2G163809_T06.CDS or GRMZM2G112728_T06.CDS or GRMZM2G112728_T04.CDS or GRMZM2G163809_T04.CDS or GRMZM2G112728_T02.CDS or GRMZM2G163809_T01.CDS or GRMZM2G163809_T02.CDS. Evidence and GPR from Uniprot or BRENDA
- Adenosine 5-triphosphate + 4-Cytidine_5-diphospho-2-C-methyl-D-erythritol → Adenosine 5-diphosphate + H+, proton + 2-Phospho-4-cytidine_5-diphospho-2-C-methyl-D-erythritol in the chloroplast. CDP-ME_kinase (EC 2.7.1.148), encoded by LOC4327968. KEGG R05634.
- 2 H+, proton + 2 Reduced ferredoxin + [PR0101] 1-Hydroxy-2-methyl-2-butenyl_4-diphosphate → H2O, water + 2 Oxidized ferredoxin + Dimethylallyl_diphosphate in the chloroplast. dimethylallyl diphosphate:ferredoxin oxidoreductase (EC 1.17.7.4), encoded by LOC4334003.
- Dimethylallyl_diphosphate → Diphosphate, Pyrophosphate + Isoprene in the chloroplast. dimethylallyl-diphosphate diphosphate-lyase (isoprene-forming) (EC 4.2.3.27), no gene assigned. Evidence and GPR from Uniprot or BRENDA
- Pyruvate + H+, proton + Glyceraldehyde 3-phosphate → CO2, carbon dioxide + 1-Deoxy-D-xylulose_5-phosphate in the chloroplast. 1-deoxy-D-xylulose-5-phosphate_synthase (EC 2.2.1.7), encoded by LOC4338768 or LOC4342614 or lcl_NC_029260.1_prot_XP_015640505.1_1858. KEGG R05636.
- H+, proton + 2 Reduced ferredoxin + 2-C-Methyl-D-erythritol 2 4-cyclodiphosphate → H2O, water + 2 Oxidized ferredoxin + [PR0101] 1-Hydroxy-2-methyl-2-butenyl_4-diphosphate in the chloroplast. (E)-4-hydroxy-3-methylbut-2-enyl-diphosphate synthase (EC 1.17.7.1), encoded by LOC4329911 or lcl_NC_029257.1_prot_XP_015625724.1_2902. KEGG R08689.
- 3 H+, proton + 7 [PR0101] Isopentenyl_diphosphate + Geranyl_diphosphate → 7 Diphosphate, Pyrophosphate + all-trans-Nonaprenyl diphosphate in the chloroplast. geranyl-diphosphate:isopentenyl-diphosphate transtransferase (adding 7 isopentenyl units) (EC 2.5.1.84), encoded by LOC4351957 or lcl_NC_029267.1_prot_XP_015620200.1_1056. Imported from aragem model, gpr from Uniprot
- 2 [FA0705] CoA 2:0 [Acetyl coenzyme A] + 4 H+, proton ⇌ Coenzyme A + Acetoacetyl-CoA in the chloroplast. acetyl-CoA:acetyl-CoA C-acetyltransferase (EC 2.3.1.16, 2.3.1.9), encoded by lcl_NC_029264.1_prot_XP_015651167.1_205. Evidence and GPR from Uniprot or BRENDA
- 3 H+, proton + 3 [PR0101] Isopentenyl_diphosphate + [PR010301] trans_trans-Farnesyl_diphosphate → 3 Diphosphate, Pyrophosphate + all-trans-Hexaprenyl diphosphate in the chloroplast. (2E,6E)-farnesyl-diphosphate:isopentenyl-diphosphate farnesyltranstransferase (adding 3 isopentenyl units) (EC 2.5.1.83), encoded by lcl_NC_029267.1_prot_XP_015620200.1_1056. Evidence and GPR from Uniprot or BRENDA
- 3 H+, proton + 4 [PR0101] Isopentenyl_diphosphate + [PR010301] trans_trans-Farnesyl_diphosphate → 4 Diphosphate, Pyrophosphate + all-trans-Heptaprenyl diphosphate in the chloroplast. (2E,6E)-farnesyl-diphosphate:isopentenyl-diphosphate farnesyltranstransferase (adding 4 isopentenyl units) (EC 2.5.1.30), encoded by lcl_NC_029267.1_prot_XP_015620200.1_1056. Evidence and GPR from Uniprot or BRENDA
- 3 H+, proton + 5 [PR0101] Isopentenyl_diphosphate + [PR010301] trans_trans-Farnesyl_diphosphate → 5 Diphosphate, Pyrophosphate + all-trans-Octaprenyl diphosphate in the chloroplast. (2E,6E)-farnesyl-diphosphate:isopentenyl-diphosphate farnesyltranstransferase (adding 5 isopentenyl units) (EC 2.5.1.90), encoded by GRMZM2G112728_T05.CDS or GRMZM2G163809_T05.CDS or GRMZM2G112728_T03.CDS or GRMZM2G115077_T01.CDS or GRMZM2G112728_T01.CDS or GRMZM2G163809_T03.CDS or GRMZM2G163809_T06.CDS or GRMZM2G112728_T06.CDS or GRMZM2G112728_T04.CDS or GRMZM2G163809_T04.CDS or GRMZM2G112728_T02.CDS or GRMZM2G163809_T01.CDS or GRMZM2G163809_T02.CDS. Evidence and GPR from Uniprot or BRENDA
- 2-Phospho-4-cytidine_5-diphospho-2-C-methyl-D-erythritol → Cytidine 5-monophosphate + 2-C-Methyl-D-erythritol 2 4-cyclodiphosphate in the chloroplast. 2-Phospho-4-(cytidine 5'-diphospho)-2-C-methyl-D-erythritol CMP-lyase (cyclizing) (EC 4.6.1.12), encoded by lcl_NC_029257.1_prot_XP_015627624.1_3471.
- [PR0101] Isopentenyl_diphosphate + Geranyl_diphosphate → Diphosphate, Pyrophosphate + [PR010301] trans_trans-Farnesyl_diphosphate in the chloroplast. (2E,6E)-farnesyl diphosphate synthase (EC 2.5.1.10), no gene assigned. KEGG R02003.
- Nicotinamide adenine dinucleotide + (2E,6E)-Farnesol → Nicotinamide adenine dinucleotide - reduced + H+, proton + 2-trans,6-trans-Farnesal in the chloroplast. (2E,6E)-farnesol:NAD+ 1-oxidoreductase (EC 1.1.1.354), encoded by GRMZM5G836994_T01.CDS. Evidence and GPR from Uniprot or BRENDA